pyrimidine ribonucleosides salvage II in an organism or community that the file does not name
Subsystem of filtered-Reactions.tbl (DriesClose/Validation-PaRMMoSaHN), a genome-scale metabolic model of an organism or community that the file does not name. It holds 5 reactions and 2 genes.

- H2O + H+ + Cytidine -> NH3 + Uridine in the cytosol. Cytidine aminohydrolase (EC 3.5.4.5, 3.5.4.14), encoded by KDHFCO_05575.
- H2O + Uridine <-> Uracil + D-Ribose in the cytosol. Uridine ribohydrolase (EC 3.2.2.3), encoded by KDHFCO_08170.
- H2O + Uridine <-> Uracil + beta-D-Ribofuranose in the cytosol. Uridine ribohydrolase (EC 3.2.2.3), encoded by KDHFCO_08170.
- H2O + H+ + Deoxycytidine -> NH3 + Deoxyuridine in the cytosol. Deoxycytidine aminohydrolase (EC 3.5.4.5, 3.5.4.14), encoded by KDHFCO_05575.
- H2O + H+ + 5'-Deoxy-5-fluorocytidine -> NH3 + Doxifluridine in the cytosol. 5'-deoxy-5-fluorocytidine aminohydrolase (EC 3.5.4.5, 3.5.4.14), encoded by KDHFCO_05575.